AGORA2 Helicobacter pylori Hp P 25: Cell wall biosynthesis
Organism: Helicobacter pylori Hp P 25
35 reactions and 24 genes.
Reactions are grouped by the subsystem they have in other AGORA2 strains.

reaction | equation | compartment | EC | gene rule | PMID
CDPEAS: R07384 | CMP + 2 H+ + Plasmenylethanolamine <=> 1-Alkenyl-2-acylglycerol + CDP-ethanolamine(1-) | cytoplasm | - | AYS10_RS03525 or WP_000967151.1 | -
ETHAAL: Ethanolamine ammonia-lyase | Ethanolamine => Acetaldehyde + Ammonium | cytoplasm | 4.3.1.7 | AYS10_RS06620 or WP_000893832.1 | -
G1PACT: glucosamine-1-phosphate N-acetyltransferase | Acetyl-CoA + D-Glucosamine 1-phosphate => N-Acetyl-D-glucosamine 1-phosphate + CoA + H+ | cytoplasm | 2.3.1.157 | 992084.3.1016_5_4.peg | -
GLNSP1: glutamine synthetase (uaaAgld) | ATP + Ammonium + Undecaprenyl-diphospho-N-acetylmuramoyl-(N-acetylglucosamine)-L-alanyl-D-glutamyl-L-lysyl-D-alanyl-D-alanine => ADP + H+ + phosphate + Undecaprenyl-diphospho-N-acetylmuramoyl-(N-acetylglucosamine)-L-alanyl-D-glutaminyl-L-lysyl-D-alanyl-D-alanine | cytoplasm | 6.3.1.2 | AYS10_RS03610 | -
HDG3PACT: Hexadecanoyl(palmitoyl)-glycerol-3-phosphate O-acyltransferase | Glycerol 3-phosphate + fa6coa,Iso-C16:0 CoA Isohexadecanoyl-CoA <=> 1-hexadecanoyl-sn-glycerol 3-phosphate + CoA | cytoplasm | - | WP_001901724.1 or (AYS10_RS00540 and AYS10_RS02180) | -
PGAMT: phosphoglucosamine mutase | D-Glucosamine 1-phosphate <=> D-Glucosamine 6-phosphate | cytoplasm | 5.4.2.10 | 992084.3.1691_3.peg or 992084.3.317_3.peg | -
SGAT: Stearoyl-glycerol-3-phosphate O-acyltransferase | Glycerol 3-phosphate + Stearoyl-CoA (n-C18:0CoA) => 1-octadecanoyl-sn-glycerol 3-phosphate + CoA | cytoplasm | - | WP_001901724.1 or (AYS10_RS02180 and AYS10_RS00540) | -
TDG3PACT: Tetradecanoyl-CoA(myristoyl)-glycerol-3-phosphate O-acyltransferase | Glycerol 3-phosphate + Tetradecanoyl-CoA (n-C14:0CoA) <=> 1-tetradecanoyl-sn-glycerol 3-phosphate + CoA | cytoplasm | - | WP_001901724.1 or (AYS10_RS02180 and AYS10_RS00540) | -
TDPDRE: DTDP-4-Dehydrorhamnose 3, 5-Epimerase | dTDP-4-dehydro-6-deoxy-alpha-D-glucose(2-) => dTDP-4-dehydro-6-deoxy-L-mannose(2-) | cytoplasm | 5.1.3.13 | - | -
TECA5S140: myristoyl-lipoteichoic acid synthesis (n=24), linked, N-acetylglucosamine substituted | Myristoyllipoteichoic acid (n=24), linked, unsubstituted + 24 UDP-N-acetyl-alpha-D-glucosamine(2-) <=> 24 H+ + Myristoyllipoteichoic acid (n=24), linked, N-acetyl-D-glucosamine + 24 UDP | cytoplasm | 2.7.8.- | AYS10_RS01010 | -
TECA5S160: palmitoyl-lipoteichoic acid synthesis (n=24), linked, N-acetylglucosamine substituted | Palmitoyllipoteichoic acid (n=24), linked, unsubstituted + 24 UDP-N-acetyl-alpha-D-glucosamine(2-) <=> 24 H+ + Palmitoyllipoteichoic acid (n=24), linked, N-acetyl-D-glucosamine + 24 UDP | cytoplasm | 2.7.8.- | AYS10_RS01010 | -
TECA5S180: stearoyl-lipoteichoic acid synthesis (n=24), linked, N-acetylglucosamine substituted | Stearoyllipoteichoic acid (n=24), linked, unsubstituted + 24 UDP-N-acetyl-alpha-D-glucosamine(2-) <=> 24 H+ + Stearoyllipoteichoic acid (n=24), linked, N-acetyl-D-glucosamine + 24 UDP | cytoplasm | 2.7.8.- | AYS10_RS01010 | -
TECA5SAI15: anteisopentadecanoyl-lipoteichoic acid synthesis (n=24), linked, N-acetylglucosamine substituted | Anteisopentadecanoyllipoteichoic acid (n=24), linked, unsubstituted + 24 UDP-N-acetyl-alpha-D-glucosamine(2-) <=> Anteisopentadecanoyllipoteichoic acid (n=24), linked, N-acetyl-D-glucosamine + 24 H+ + 24 UDP | cytoplasm | 2.7.8.- | AYS10_RS01010 | -
TECA5SAI17: anteisoheptadecanoyl-lipoteichoic acid synthesis (n=24), linked, N-acetylglucosamine substituted | Anteisoheptadecanoyllipoteichoic acid (n=24), linked, unsubstituted + 24 UDP-N-acetyl-alpha-D-glucosamine(2-) <=> Anteisoheptadecanoyllipoteichoic acid (n=24), linked, N-acetyl-D-glucosamine + 24 H+ + 24 UDP | cytoplasm | 2.7.8.- | AYS10_RS01010 | -
TECA5SI14: isotetradecanoyl-lipoteichoic acid synthesis (n=24), linked, N-acetylglucosamine substituted | Isotetradecanoyllipoteichoic acid (n=24), linked, unsubstituted + 24 UDP-N-acetyl-alpha-D-glucosamine(2-) <=> 24 H+ + Isotetradecanoyllipoteichoic acid (n=24), linked, N-acetyl-D-glucosamine + 24 UDP | cytoplasm | 2.7.8.- | AYS10_RS01010 | -
TECA5SI15: isopentadecanoyl-lipoteichoic acid synthesis (n=24), linked, N-acetylglucosamine substituted | Isopentadecanoyllipoteichoic acid (n=24), linked, unsubstituted + 24 UDP-N-acetyl-alpha-D-glucosamine(2-) <=> 24 H+ + Isopentadecanoyllipoteichoic acid (n=24), linked, N-acetyl-D-glucosamine + 24 UDP | cytoplasm | 2.7.8.- | AYS10_RS01010 | -
TECA5SI16: isohexadecanoyl-lipoteichoic acid synthesis (n=24), linked, N-acetylglucosamine substituted | Isohexadecanoyllipoteichoic acid (n=24), linked, unsubstituted + 24 UDP-N-acetyl-alpha-D-glucosamine(2-) <=> 24 H+ + Isohexadecanoyllipoteichoic acid (n=24), linked, N-acetyl-D-glucosamine + 24 UDP | cytoplasm | 2.7.8.- | AYS10_RS01010 | -
TECA5SI17: isoheptadecanoyl-lipoteichoic acid synthesis (n=24), linked, N-acetylglucosamine substituted | Isoheptadecanoyllipoteichoic acid (n=24), linked, unsubstituted + 24 UDP-N-acetyl-alpha-D-glucosamine(2-) <=> 24 H+ + Isoheptadecanoyllipoteichoic acid (n=24), linked, N-acetyl-D-glucosamine + 24 UDP | cytoplasm | 2.7.8.- | AYS10_RS01010 | -
UAPGR: UDP-N-acetylenolpyruvoylglucosamine reductase | H+ + NADPH + UDP-N-acetyl-3-O-(1-carboxyvinyl)-D-glucosamine => NADP+ + UDP-N-acetylmuramate | cytoplasm | 1.1.1.158 | AYS10_RS00070 or WP_000890997.1 | -
UAMAS: UDP-N-acetylmuramoyl-L-alanine synthetase | L-alanine + ATP + UDP-N-acetylmuramate => ADP + H+ + phosphate + UDP-N-acetylmuramoyl-L-alanine | cytoplasm | 6.3.2.8 | AYS10_RS04180 or WP_000897460.1 | -
UAMAGS: UDP-N-acetylmuramoyl-L-alanyl-D-glutamate synthetase | ATP + D-Glutamate + UDP-N-acetylmuramoyl-L-alanine => ADP + H+ + phosphate + UDP-N-acetylmuramoyl-L-alanyl-D-glutamate | cytoplasm | 6.3.2.9 | - | -
AMAGLL: UDP-N-acetylmuramoyl-L-alanyl-D-glutamate:L-lysine ligase | ATP + L-lysine + UDP-N-acetylmuramoyl-L-alanyl-D-glutamate <=> ADP + H+ + phosphate + UDP-N-acetylmuramoyl-L-alanyl-alpha-D-glutamyl-L-lysine | cytoplasm | - | AYS10_RS04865 or WP_000816561.1 | -
UAAGDS: UDP-N-acetylmuramoyl-L-alanyl-D-glutamyl-meso-2,6-diaminopimelate synthetase | meso-2,6-Diaminoheptanedioate + ATP + UDP-N-acetylmuramoyl-L-alanyl-D-glutamate => ADP + H+ + phosphate + UDP-N-acetylmuramoyl-L-alanyl-D-gamma-glutamyl-meso-2,6-diaminopimelate | cytoplasm | 6.3.2.13 | AYS10_RS00460 | -
UGMDDS: UDP-N-acetylmuramoyl-L-alanyl-D-glutamyl-meso-2,6-diaminopimeloyl-D-alanyl-D-alanine synthetase | D-Alanyl-D-alanine + ATP + UDP-N-acetylmuramoyl-L-alanyl-D-gamma-glutamyl-meso-2,6-diaminopimelate => ADP + H+ + phosphate + UDP-N-acetylmuramoyl-L-alanyl-D-glutamyl-meso-2,6-diaminopimeloyl-D-alanyl-D-alanine | cytoplasm | 6.3.2.15 | - | -
PAPPT3: phospho-N-acetylmuramoyl-pentapeptide-transferase (meso-2,6-diaminopimelate) | Undecaprenyl phosphate + UDP-N-acetylmuramoyl-L-alanyl-D-glutamyl-meso-2,6-diaminopimeloyl-D-alanyl-D-alanine => Undecaprenyl-diphospho-N-acetylmuramoyl-L-alanyl-D-glutamyl-meso-2,6-diaminopimeloyl-D-alanyl-D-alanine + UMP | cytoplasm | 2.7.8.13 | AYS10_RS03525 or WP_000967151.1 | -
UAGPT3: UDP-N-acetylglucosamine-N-acetylmuramyl-(pentapeptide)pyrophosphoryl-undecaprenol N-acetylglucosamine transferase | UDP-N-acetyl-alpha-D-glucosamine(2-) + Undecaprenyl-diphospho-N-acetylmuramoyl-L-alanyl-D-glutamyl-meso-2,6-diaminopimeloyl-D-alanyl-D-alanine => H+ + Undecaprenyl-diphospho-N-acetylmuramoyl-(N-acetylglucosamine)-L-ala-D-glu-meso-2,6-diaminopimeloyl-D-ala-D-ala + UDP | cytoplasm | 2.4.1.227 | WP_000666629.1 or AYS10_RS06845 | -
GLNSP3: glutamine synthetase (uaagmda) | ATP + Ammonium + Undecaprenyl-diphospho-N-acetylmuramoyl-(N-acetylglucosamine)-L-ala-D-glu-meso-2,6-diaminopimeloyl-D-ala-D-ala => ADP + H+ + phosphate + Undecaprenyl-diphospho-N-acetylmuramoyl-(N-acetylglucosamine)-L-alanyl-D-glutaminyl-meso-2,6-diaminopimeloyl-D-alanyl-D-alanine | cytoplasm | 6.3.1.2 | AYS10_RS03610 | -
PEPGLY: Peptidoglycan subunit synthesis | Peptidoglycan polymer (n-1 subunits) + H+ + Undecaprenyl-diphospho-N-acetylmuramoyl-(N-acetylglucosamine)-L-ala-D-glu-meso-2,6-diaminopimeloyl-D-ala-D-ala => Peptidoglycan polymer (n subunits) + CO2 + Undecaprenyl diphosphate | cytoplasm | - | AYS10_RS04050 | -
UDCPDP: undecaprenyl-diphosphatase | H2O + Undecaprenyl diphosphate => H+ + phosphate + Undecaprenyl phosphate | cytoplasm | 3.6.1.27 | - | -
ACGAMT: UDP-N-acetylglucosamine:undecaprenylphosphate N-acetylglucosamine -1-phosphate transferase | UDP-N-acetyl-alpha-D-glucosamine(2-) + Undecaprenyl phosphate => UMP + Undecaprenyl diphospho N-acetyl-glucosamine | cytoplasm | 2.7.8.33 | AYS10_RS01010 | -
PAPPT2: phospho-N-acetylmuramoyl-pentapeptide-transferase (gamma-glutamate) | UDP-N-acetylmuramoyl-L-alanyl-gamma-D-glutamyl-L-lysyl-D-alanyl-D-alanine + Undecaprenyl phosphate => Undecaprenyl-diphospho-N-acetylmuramoyl-L-alanyl-gamma-D-glutamyl-L-lysyl-D-alanyl-D-alanine + UMP | cytoplasm | 2.7.8.13 | AYS10_RS03525 or WP_000967151.1 | -
UAGPT2: UDP-N-acetylglucosamine-N-acetylmuramyl-(pentapeptide)pyrophosphoryl-undecaprenol N-acetylglucosamine transferase | Undecaprenyl-diphospho-N-acetylmuramoyl-L-alanyl-gamma-D-glutamyl-L-lysyl-D-alanyl-D-alanine + UDP-N-acetyl-alpha-D-glucosamine(2-) => H+ + Undecaprenyl-diphospho-N-acetylmuramoyl-(N-acetylglucosamine)-L-alanyl-gamma-D-glutamyl-L-lysyl-D-alanyl-D-alanine + UDP | cytoplasm | 2.4.1.227 | AYS10_RS06845 or WP_000666629.1 | -
GLNSP2: glutamine synthetase (uaaGgla) | ATP + Ammonium + Undecaprenyl-diphospho-N-acetylmuramoyl-(N-acetylglucosamine)-L-alanyl-gamma-D-glutamyl-L-lysyl-D-alanyl-D-alanine => ADP + H+ + phosphate + Undecaprenyl-diphospho-N-acetylmuramoyl-(N-acetylglucosamine)-L-alanyl-D-isoglutaminyl-L-lysyl-D-alanyl-D-alanine | cytoplasm | 6.3.1.2 | AYS10_RS03610 | -
UDCPDPS: Undecaprenyl diphosphate synthase | Farnesyl diphosphate + 8 Isopentenyl diphosphate => 8 Diphosphate + Undecaprenyl diphosphate | cytoplasm | 2.5.1.31 | AYS10_RS07185 | -
URFGTT | 2-Octaprenyl-6-methoxy-1,4-benzoquinone + S-Adenosyl-L-methionine => 2-Octaprenyl-3-methyl-6-methoxy-1,4-benzoquinone + S-Adenosyl-L-homocysteine + H+ | cytoplasm | 2.1.1.- | 992084.3.86_13.peg | -